Path2Models BMID000000142140: Amino sugar and nucleotide sugar metabolism
Organism: Dactylococcopsis salina PCC 8305
33 reactions and 27 genes.
The model assigns no subsystems; reactions are grouped by the KEGG pathway of their KEGG reaction, so a group may be only a fragment of its pathway. Arrows are two-way because the pipeline did not curate directions.

1. GDP-L-fucose:NADP+ 4-oxidoreductase (3,5-epimerizing), EC 1.1.1.271
   H(+) + GDP-4-dehydro-6-deoxy-alpha-D-mannose(2-) + NADPH ⇌ GDP-beta-L-fucose(2-) + NADP(+)  (intracellular)
   Genes: Dacsa_1839

2. UDP-N-acetylmuramate:NADP+ oxidoreductase, EC 1.1.1.158
   H(+) + UDP-N-acetyl-3-O-(1-carboxylatovinyl)-alpha-D-glucosamine + NADPH ⇌ NADP(+) + UDP-N-acetyl-alpha-D-muramate  (intracellular)
   Genes: Dacsa_1282

3. UDP-N-acetylmuramate:NADP+ oxidoreductase, EC 1.1.1.158
   H(+) + NADH(2-) + UDP-N-acetyl-3-O-(1-carboxylatovinyl)-alpha-D-glucosamine ⇌ UDP-N-acetyl-alpha-D-muramate + NAD(+)  (intracellular)
   Genes: Dacsa_1282

4. UDP-glucose:NAD+ 6-oxidoreductase, EC 1.1.1.22
   H2O + UDP-D-glucose(2-) + 2 NAD(+) ⇌ 3 H(+) + 2 NADH(2-) + UDP-alpha-D-glucuronate(3-)  (intracellular)
   Genes: Dacsa_2257

5. GDP-mannose 4,6-hydro-lyase (GDP-4-dehydro-6-deoxy-D-mannose-forming), EC 4.2.1.47
   H2O + GDP-4-dehydro-6-deoxy-alpha-D-mannose(2-) ⇌ GDP-alpha-D-mannose  (intracellular)
   Genes: Dacsa_1838

6. GTP:alpha-D-mannose-1-phosphate guanylyltransferase, EC 2.7.7.13
   H(+) + GTP + alpha-D-mannose 1-phosphate(2-) ⇌ diphosphate(3-) + GDP-alpha-D-mannose  (intracellular)
   Genes: Dacsa_2856

7. GDP:D-mannose-1-phosphate guanylyltransferase, EC 2.7.7.22
   H(+) + GDP-alpha-D-mannose + phosphate ⇌ H(+) + GDP(2-) + alpha-D-mannose 1-phosphate(2-)  (intracellular)
   Genes: Dacsa_2856

8. D-mannose 6-phosphate 1,6-phosphomutase, EC 5.4.2.8
   alpha-D-mannose 1-phosphate(2-) ⇌ D-mannopyranose 6-phosphate(2-)  (intracellular)
   Genes: Dacsa_2856

9. D-mannose-6-phosphate aldose-ketose-isomerase, EC 5.3.1.8
   beta-D-fructofuranose 6-phosphate(2-) ⇌ D-mannopyranose 6-phosphate(2-)  (intracellular)
   Genes: Dacsa_0014 or Dacsa_0423

10. ATP:alpha-D-glucose-1-phosphate adenylyltransferase, EC 2.7.7.27
   H(+) + ATP + alpha-D-glucose 1-phosphate(2-) ⇌ diphosphate(3-) + ADP-D-glucose  (intracellular)
   Genes: Dacsa_0867

11. UTP:N-acetyl-alpha-D-glucosamine-1-phosphate uridylyltransferase, EC 2.7.7.23
   H(+) + diphosphate(3-) + UDP-N-acetyl-alpha-D-glucosamine(2-) ⇌ H(+) + UTP (3-) + N-acetyl-alpha-D-glucosamine 1-phosphate(2-)  (intracellular)
   Genes: Dacsa_0454

12. Acetyl-CoA:D-glucosamine-1-phosphate N-acetyltransferase, EC 2.3.1.157
   H(+) + CoA + N-acetyl-alpha-D-glucosamine 1-phosphate(2-) ⇌ acetyl-CoA(4-) + alpha-D-glucosamine 1-phosphate(1-)  (intracellular)
   Genes: Dacsa_0454

13. acetyl-CoA:D-glucosamine-6-phosphate N-acetyltransferase, EC 2.3.1.4
   H(+) + CoA + N-acetyl-D-glucosamine 6-phosphate ⇌ acetyl-CoA(4-) + 2-ammonio-2-deoxy-D-glucopyranose 6-phosphate(1-)  (intracellular)
   Genes: Dacsa_3629

14. L-glutamine:D-fructose-6-phosphate isomerase (deaminating), EC 2.6.1.16
   L-glutamine zwitterion + beta-D-fructofuranose 6-phosphate(2-) ⇌ 2-ammonio-2-deoxy-D-glucopyranose 6-phosphate(1-) + L-glutamate  (intracellular)
   Genes: Dacsa_2872

15. N-Acetyl-D-glucosamine-6-phosphate amidohydrolase, EC 3.5.1.25
   H2O + N-acetyl-D-glucosamine 6-phosphate ⇌ acetate + 2-ammonio-2-deoxy-D-glucopyranose 6-phosphate(1-)  (intracellular)
   Genes: Dacsa_3629

16. D-Glucosamine 1-phosphate 1,6-phosphomutase, EC 5.4.2.10, 5.4.2.2
   alpha-D-glucosamine 1-phosphate(1-) ⇌ 2-ammonio-2-deoxy-D-glucopyranose 6-phosphate(1-)  (intracellular)
   Genes: Dacsa_0111

17. D-glucosamine-6-phosphate aminohydrolase (ketol isomerizing), EC 3.5.99.6
   H2O + 2-ammonio-2-deoxy-D-glucopyranose 6-phosphate(1-) ⇌ NH4(+) + beta-D-fructofuranose 6-phosphate(2-)  (intracellular)
   Genes: Dacsa_2872

18. alpha-D-Glucose 6-phosphate ketol-isomerase, EC 5.3.1.9
   beta-D-fructofuranose 6-phosphate(2-) ⇌ alpha-D-glucose 6-phosphate(2-)  (intracellular)
   Genes: Dacsa_2085

19. alpha-D-Glucose 1-phosphate 1,6-phosphomutase, EC 5.4.2.10, 5.4.2.2, 5.4.2.5, 5.4.2.6, 5.4.2.8
   alpha-D-glucose 6-phosphate(2-) ⇌ alpha-D-glucose 1-phosphate(2-)  (intracellular)
   Genes: Dacsa_2418

20. ATP:alpha-D-glucose 6-phosphotransferase, EC 2.7.1.1, 2.7.1.2
   H(+) + alpha-D-glucose 6-phosphate(2-) + ADP ⇌ ATP + alpha-D-glucose  (intracellular)
   Genes: Dacsa_0442 or Dacsa_2113

21. Polyphosphate:D-glucose 6-phosphotransferase, EC 2.7.1.63
   an oligophosphate + alpha-D-glucose ⇌ an oligophosphate + alpha-D-glucose 6-phosphate(2-)  (intracellular)
   Genes: Dacsa_0442 or Dacsa_2113

22. ATP:D-fructose 6-phosphotransferase, EC 2.7.1.1, 2.7.1.4
   H(+) + ADP + beta-D-fructofuranose 6-phosphate(2-) ⇌ beta-D-fructofuranose + ATP  (intracellular)
   Genes: Dacsa_2426

23. CTP:N-acetylneuraminate cytidylyltransferase, EC 2.7.7.43
   H(+) + diphosphate(3-) + CMP-N-acetyl-beta-neuraminate ⇌ N-acetylneuraminate + CTP(3-)  (intracellular)
   Genes: Dacsa_0260 or Dacsa_2196

24. phosphoenolpyruvate:N-acetyl-D-mannosamine C-(1-carboxyvinyl)transferase (phosphate-hydrolysing, 2-carboxy-2-oxoethyl-forming), EC 2.5.1.56, 4.1.3.19
   H2O + N-acetyl-alpha-D-mannosamine + phosphoenolpyruvate ⇌ N-acetylneuraminate + phosphate  (intracellular)
   Genes: Dacsa_0256 or Dacsa_2195

25. CTP:N-glycoloylneuraminate cytidylyltransferase, EC 2.7.7.43
   H(+) + diphosphate(3-) + CMP-N-glycoloyl-beta-neuraminate(2-) ⇌ N-glycoloylneuraminate + CTP(3-)  (intracellular)
   Genes: Dacsa_0260 or Dacsa_2196

26. UDP-N-acetyl-D-glucosamine 2-epimerase, EC 3.2.1.-, 3.2.1.183, 5.1.3.14
   H2O + UDP-N-acetyl-alpha-D-glucosamine(2-) ⇌ H(+) + UDP + N-acetyl-alpha-D-mannosamine  (intracellular)
   Genes: Dacsa_0800

27. D-Mannitol:NAD+ 2-oxidoreductase, EC 5.-.-.-, 5.1.3.8
   N-acetyl-alpha-D-mannosamine ⇌ N-acetyl-D-glucosamine  (intracellular)
   Genes: Dacsa_1969

28. UDP-6-sulfo-6-deoxyglucose sulfohydrolase, EC 3.13.1.1
   H2O + UDP-alpha-D-6-sulfoquinovose ⇌ UDP-D-glucose(2-) + HSO(3)(-)  (intracellular)
   Genes: Dacsa_3130

29. UDP-glucose 4-epimerase, EC 5.1.3.2
   UDP-D-glucose(2-) ⇌ UDP-alpha-D-galactose  (intracellular)
   Genes: Dacsa_0170

30. UDP-N-acetyl-D-glucosamine 2-epimerase, EC 5.1.3.14
   UDP-N-acetyl-alpha-D-glucosamine(2-) ⇌ UDP-N-acetyl-alpha-D-mannosamine  (intracellular)
   Genes: Dacsa_0800

31. Phosphoenolpyruvate:UDP-N-acetyl-D-glucosamine 1-carboxyvinyl-transferase, EC 2.5.1.7
   UDP-N-acetyl-alpha-D-glucosamine(2-) + phosphoenolpyruvate ⇌ UDP-N-acetyl-3-O-(1-carboxylatovinyl)-alpha-D-glucosamine + phosphate  (intracellular)
   Genes: Dacsa_0321

32. N-acetylmuramate 6-phosphate hydro-lyase (N-acetyl-D-glucosamine 6-phosphate forming), EC 4.2.1.126
   (R)-lactate + N-acetyl-D-glucosamine 6-phosphate ⇌ N-acetyl-beta-muramate 6-phosphate + H2O  (intracellular)
   Genes: Dacsa_2443

33. phosphoenolpyruvate:N-acetyl-D-mannosamine-6-phosphate C-(1-carboxyvinyl)transferase (phosphate-hydrolysing, 2-carboxy-2-oxoethyl-forming), EC 2.5.1.56, 2.5.1.57
   N-acetyl-D-mannosamine-6-phosphate + H2O + phosphoenolpyruvate ⇌ N-acetylneuraminate-9-phosphate + phosphate  (intracellular)
   Genes: Dacsa_0256 or Dacsa_2195